A KEGG organism pathway
Organism: Lacticaseibacillus paracasei ATCC 334 (Prokaryotes > Bacteria > Bacilli > Lacticaseibacillus)
Genes are placed on KEGG's reference pathway by orthology. The organism may not use every step.

Reaction sequence 1
Step 1: Acetyl-[acyl-carrier protein] + Malonyl-[acyl-carrier protein] => Acetoacetyl-[acp]. Acetyl-[acyl-carrier protein] + Malonyl-[acyl-carrier protein] <=> Acetoacetyl-[acp] + CO2 + Acyl-carrier protein (R04355, EC 2.3.1.179). Catalysed by 3-oxoacyl-[acyl-carrier-protein] synthase II: LSEI_2114.
Step 2: Acetoacetyl-[acp] <=> (3R)-3-Hydroxybutanoyl-[acyl-carrier protein]. (3R)-3-Hydroxybutanoyl-[acyl-carrier protein] + NADP+ <=> Acetoacetyl-[acp] + NADPH + H+ (R04533, EC 1.1.1.100). Catalysed by 3-oxoacyl-[acyl-carrier protein] reductase: LSEI_0919, LSEI_2057, LSEI_2115.
Step 3: (3R)-3-Hydroxybutanoyl-[acyl-carrier protein] <=> But-2-enoyl-[acyl-carrier protein]. (3R)-3-Hydroxybutanoyl-[acyl-carrier protein] <=> But-2-enoyl-[acyl-carrier protein] + H2O (R04428, EC 4.2.1.59). Catalysed by 3-hydroxyacyl-[acyl-carrier-protein] dehydratase: LSEI_2112, LSEI_2121.
Step 4: But-2-enoyl-[acyl-carrier protein] <=> Butyryl-[acp]. Butyryl-[acp] + NAD+ <=> But-2-enoyl-[acyl-carrier protein] + NADH + H+ (R04429, EC 1.3.1.9). Catalysed by enoyl-[acyl-carrier protein] reductase II: LSEI_2117.
Step 5: Butyryl-[acp] + Malonyl-[acyl-carrier protein] => 3-Oxohexanoyl-[acp]. Butyryl-[acp] + Malonyl-[acyl-carrier protein] <=> 3-Oxohexanoyl-[acp] + CO2 + Acyl-carrier protein (R04952, EC 2.3.1.179). Catalysed by 3-oxoacyl-[acyl-carrier-protein] synthase II: LSEI_2114.
Step 6: 3-Oxohexanoyl-[acp] <=> (3R)-3-Hydroxyhexanoyl-[acyl-carrier protein]. (3R)-3-Hydroxyhexanoyl-[acyl-carrier protein] + NADP+ <=> 3-Oxohexanoyl-[acp] + NADPH + H+ (R04953, EC 1.1.1.100). Catalysed by 3-oxoacyl-[acyl-carrier protein] reductase: LSEI_0919, LSEI_2057, LSEI_2115.
Step 7: (3R)-3-Hydroxyhexanoyl-[acyl-carrier protein] <=> trans-Hex-2-enoyl-[acp]. (3R)-3-Hydroxyhexanoyl-[acyl-carrier protein] <=> trans-Hex-2-enoyl-[acp] + H2O (R04954, EC 4.2.1.59). Catalysed by 3-hydroxyacyl-[acyl-carrier-protein] dehydratase: LSEI_2112, LSEI_2121.
Step 8: trans-Hex-2-enoyl-[acp] <=> Hexanoyl-[acp]. Hexanoyl-[acp] + NAD+ <=> trans-Hex-2-enoyl-[acp] + NADH + H+ (R04955, EC 1.3.1.9). Catalysed by enoyl-[acyl-carrier protein] reductase II: LSEI_2117.
Step 9: Hexanoyl-[acp] + Malonyl-[acyl-carrier protein] => 3-Oxooctanoyl-[acp]. Hexanoyl-[acp] + Malonyl-[acyl-carrier protein] <=> 3-Oxooctanoyl-[acp] + CO2 + Acyl-carrier protein (R04957, EC 2.3.1.179). Catalysed by 3-oxoacyl-[acyl-carrier-protein] synthase II: LSEI_2114.
Step 10: 3-Oxooctanoyl-[acp] <=> (3R)-3-Hydroxyoctanoyl-[acyl-carrier protein]. (3R)-3-Hydroxyoctanoyl-[acyl-carrier protein] + NADP+ <=> 3-Oxooctanoyl-[acp] + NADPH + H+ (R04536, EC 1.1.1.100). Catalysed by 3-oxoacyl-[acyl-carrier protein] reductase: LSEI_0919, LSEI_2057, LSEI_2115.
Step 11: (3R)-3-Hydroxyoctanoyl-[acyl-carrier protein] <=> trans-Oct-2-enoyl-[acp]. (3R)-3-Hydroxyoctanoyl-[acyl-carrier protein] <=> trans-Oct-2-enoyl-[acp] + H2O (R04537, EC 4.2.1.59). Catalysed by 3-hydroxyacyl-[acyl-carrier-protein] dehydratase: LSEI_2112, LSEI_2121.
Step 12: trans-Oct-2-enoyl-[acp] <=> Octanoyl-[acp]. Octanoyl-[acp] + NAD+ <=> trans-Oct-2-enoyl-[acp] + NADH + H+ (R04958, EC 1.3.1.9). Catalysed by enoyl-[acyl-carrier protein] reductase II: LSEI_2117.
Step 13: Octanoyl-[acp] + Malonyl-[acyl-carrier protein] => 3-Oxodecanoyl-[acp]. Octanoyl-[acp] + Malonyl-[acyl-carrier protein] <=> 3-Oxodecanoyl-[acp] + CO2 + Acyl-carrier protein (R04960, EC 2.3.1.179). Catalysed by 3-oxoacyl-[acyl-carrier-protein] synthase II: LSEI_2114.
Step 14: 3-Oxodecanoyl-[acp] <=> (3R)-3-Hydroxydecanoyl-[acyl-carrier protein]. (3R)-3-Hydroxydecanoyl-[acyl-carrier protein] + NADP+ <=> 3-Oxodecanoyl-[acp] + NADPH (R04534, EC 1.1.1.100). Catalysed by 3-oxoacyl-[acyl-carrier protein] reductase: LSEI_0919, LSEI_2057, LSEI_2115.
Step 15: (3R)-3-Hydroxydecanoyl-[acyl-carrier protein] <=> trans-Dec-2-enoyl-[acp]. (3R)-3-Hydroxydecanoyl-[acyl-carrier protein] <=> trans-Dec-2-enoyl-[acp] + H2O (R04535, EC 4.2.1.59). Catalysed by 3-hydroxyacyl-[acyl-carrier-protein] dehydratase: LSEI_2112, LSEI_2121.
Step 16: trans-Dec-2-enoyl-[acp] <=> Decanoyl-[acp]. Decanoyl-[acp] + NAD+ <=> trans-Dec-2-enoyl-[acp] + NADH + H+ (R04961, EC 1.3.1.9). Catalysed by enoyl-[acyl-carrier protein] reductase II: LSEI_2117.
Step 17: Decanoyl-[acp] + Malonyl-[acyl-carrier protein] => 3-Oxododecanoyl-[acp]. Decanoyl-[acp] + Malonyl-[acyl-carrier protein] <=> 3-Oxododecanoyl-[acp] + CO2 + Acyl-carrier protein (R04963, EC 2.3.1.179). Catalysed by 3-oxoacyl-[acyl-carrier-protein] synthase II: LSEI_2114.
Step 18: 3-Oxododecanoyl-[acp] <=> (3R)-3-Hydroxydodecanoyl-[acyl-carrier protein]. (3R)-3-Hydroxydodecanoyl-[acyl-carrier protein] + NADP+ <=> 3-Oxododecanoyl-[acp] + NADPH + H+ (R04964, EC 1.1.1.100). Catalysed by 3-oxoacyl-[acyl-carrier protein] reductase: LSEI_0919, LSEI_2057, LSEI_2115.
Step 19: (3R)-3-Hydroxydodecanoyl-[acyl-carrier protein] <=> trans-Dodec-2-enoyl-[acp]. (3R)-3-Hydroxydodecanoyl-[acyl-carrier protein] <=> trans-Dodec-2-enoyl-[acp] + H2O (R04965, EC 4.2.1.59). Catalysed by 3-hydroxyacyl-[acyl-carrier-protein] dehydratase: LSEI_2112, LSEI_2121.
Step 20: trans-Dodec-2-enoyl-[acp] <=> Dodecanoyl-[acyl-carrier protein]. Dodecanoyl-[acyl-carrier protein] + NAD+ <=> trans-Dodec-2-enoyl-[acp] + NADH + H+ (R04724, EC 1.3.1.9). Catalysed by enoyl-[acyl-carrier protein] reductase II: LSEI_2117.
Step 21: Dodecanoyl-[acyl-carrier protein] + Malonyl-[acyl-carrier protein] => 3-Oxotetradecanoyl-[acp]. Dodecanoyl-[acyl-carrier protein] + Malonyl-[acyl-carrier protein] <=> 3-Oxotetradecanoyl-[acp] + CO2 + Acyl-carrier protein (R04726, EC 2.3.1.179). Catalysed by 3-oxoacyl-[acyl-carrier-protein] synthase II: LSEI_2114.
Step 22: 3-Oxotetradecanoyl-[acp] <=> (3R)-3-Hydroxytetradecanoyl-[acyl-carrier protein]. (3R)-3-Hydroxytetradecanoyl-[acyl-carrier protein] + NADP+ <=> 3-Oxotetradecanoyl-[acp] + NADPH + H+ (R04566, EC 1.1.1.100). Catalysed by 3-oxoacyl-[acyl-carrier protein] reductase: LSEI_0919, LSEI_2057, LSEI_2115.
Step 23: (3R)-3-Hydroxytetradecanoyl-[acyl-carrier protein] <=> trans-Tetradec-2-enoyl-[acp]. (3R)-3-Hydroxytetradecanoyl-[acyl-carrier protein] <=> trans-Tetradec-2-enoyl-[acp] + H2O (R04568, EC 4.2.1.59). Catalysed by 3-hydroxyacyl-[acyl-carrier-protein] dehydratase: LSEI_2112, LSEI_2121.
Step 24: trans-Tetradec-2-enoyl-[acp] <=> Tetradecanoyl-[acp]. Tetradecanoyl-[acp] + NAD+ <=> trans-Tetradec-2-enoyl-[acp] + NADH + H+ (R04966, EC 1.3.1.9). Catalysed by enoyl-[acyl-carrier protein] reductase II: LSEI_2117.
Step 25: Tetradecanoyl-[acp] + Malonyl-[acyl-carrier protein] => 3-Oxohexadecanoyl-[acp]. Tetradecanoyl-[acp] + Malonyl-[acyl-carrier protein] <=> 3-Oxohexadecanoyl-[acp] + CO2 + Acyl-carrier protein (R04968, EC 2.3.1.179). Catalysed by 3-oxoacyl-[acyl-carrier-protein] synthase II: LSEI_2114.
Step 26: 3-Oxohexadecanoyl-[acp] <=> (3R)-3-Hydroxypalmitoyl-[acyl-carrier protein]. (3R)-3-Hydroxypalmitoyl-[acyl-carrier protein] + NADP+ <=> 3-Oxohexadecanoyl-[acp] + NADPH + H+ (R04543, EC 1.1.1.100). Catalysed by 3-oxoacyl-[acyl-carrier protein] reductase: LSEI_0919, LSEI_2057, LSEI_2115.
Step 27: (3R)-3-Hydroxypalmitoyl-[acyl-carrier protein] <=> trans-Hexadec-2-enoyl-[acp]. (3R)-3-Hydroxypalmitoyl-[acyl-carrier protein] <=> trans-Hexadec-2-enoyl-[acp] + H2O (R04544, EC 4.2.1.59). Catalysed by 3-hydroxyacyl-[acyl-carrier-protein] dehydratase: LSEI_2112, LSEI_2121.
Step 28: trans-Hexadec-2-enoyl-[acp] <=> Hexadecanoyl-[acp]. Hexadecanoyl-[acp] + NAD+ <=> trans-Hexadec-2-enoyl-[acp] + NADH + H+ (R04969, EC 1.3.1.9). Catalysed by enoyl-[acyl-carrier protein] reductase II: LSEI_2117.

Reaction sequence 2 (genes listed for only part of it)
Step 1: Acetyl-CoA <=> Malonyl-CoA. ATP + Acetyl-CoA + HCO3- <=> ADP + Orthophosphate + Malonyl-CoA (R00742, EC 6.4.1.2). Catalysed by acetyl-CoA carboxylase, biotin carboxylase subunit: LSEI_2111; acetyl-CoA carboxylase carboxyl transferase subunit alpha: LSEI_2109; acetyl-CoA carboxylase carboxyl transferase subunit beta: LSEI_2110; acetyl-CoA carboxylase biotin carboxyl carrier protein: LSEI_2113.
Step 2: Malonyl-CoA => Malonyl-[acyl-carrier protein]. Malonyl-CoA + Acyl-carrier protein <=> CoA + Malonyl-[acyl-carrier protein] (R01626, EC 2.3.1.39). Catalysed by [acyl-carrier-protein] S-malonyltransferase: LSEI_2116.
Step 3: From the substrate of step 1: Acetyl-CoA => Acetyl-[acyl-carrier protein]. Reaction R01624. No gene is listed for this step.
Step 4: Acetyl-[acyl-carrier protein] + Malonyl-[acyl-carrier protein] => Acetoacetyl-[acp]. Reaction R04355 (LSEI_2114), as in step 1 of reaction sequence 1.
  Alternative to steps 3-4: Acetyl-CoA + Malonyl-[acyl-carrier protein] => Acetoacetyl-[acp]. Acetyl-CoA + Malonyl-[acyl-carrier protein] <=> Acetoacetyl-[acp] + CoA + CO2 (R10707, EC 2.3.1.180). Catalysed by 3-oxoacyl-[acyl-carrier-protein] synthase III: LSEI_2119.

Further reactions
  Acyl-[acyl-carrier protein] + Malonyl-[acyl-carrier protein] => 3-Oxoacyl-[acyl-carrier protein]. Acyl-[acyl-carrier protein] + Malonyl-[acyl-carrier protein] <=> 3-Oxoacyl-[acyl-carrier protein] + CO2 + Acyl-carrier protein (R02768, EC 2.3.1.179). Catalysed by 3-oxoacyl-[acyl-carrier-protein] synthase II: LSEI_2114.
  3-Oxoacyl-[acyl-carrier protein] <=> (3R)-3-Hydroxyacyl-[acyl-carrier protein]. (3R)-3-Hydroxyacyl-[acyl-carrier protein] + NADP+ <=> 3-Oxoacyl-[acyl-carrier protein] + NADPH + H+ (R02767, EC 1.1.1.100). Catalysed by 3-oxoacyl-[acyl-carrier protein] reductase: LSEI_0919, LSEI_2057, LSEI_2115.
  (3R)-3-Hydroxyacyl-[acyl-carrier protein] <=> trans-2,3-Dehydroacyl-[acyl-carrier protein]. (3R)-3-Hydroxyacyl-[acyl-carrier protein] <=> trans-2,3-Dehydroacyl-[acyl-carrier protein] + H2O (R10208, EC 4.2.1.59). Catalysed by 3-hydroxyacyl-[acyl-carrier-protein] dehydratase: LSEI_2112, LSEI_2121.
  trans-2,3-Dehydroacyl-[acyl-carrier protein] <=> Acyl-[acyl-carrier protein]. Acyl-[acyl-carrier protein] + NAD+ <=> trans-2,3-Dehydroacyl-[acyl-carrier protein] + NADH + H+ (R01403, EC 1.3.1.9). Catalysed by enoyl-[acyl-carrier protein] reductase II: LSEI_2117.
  Hexadecanoyl-[acp] + Malonyl-[acyl-carrier protein] => 3-Oxostearoyl-[acp]. Hexadecanoyl-[acp] + Malonyl-[acyl-carrier protein] <=> 3-Oxostearoyl-[acp] + Acyl-carrier protein + CO2 (R07762, EC 2.3.1.179). Catalysed by 3-oxoacyl-[acyl-carrier-protein] synthase II: LSEI_2114.
  3-Oxostearoyl-[acp] <=> (3R)-3-Hydroxyoctadecanoyl-[acyl-carrier protein]. 3-Oxostearoyl-[acp] + NADPH + H+ <=> (3R)-3-Hydroxyoctadecanoyl-[acyl-carrier protein] + NADP+ (R07763, EC 1.1.1.100). Catalysed by 3-oxoacyl-[acyl-carrier protein] reductase: LSEI_0919, LSEI_2057, LSEI_2115.
  (3R)-3-Hydroxyoctadecanoyl-[acyl-carrier protein] <=> (2E)-Octadecenoyl-[acp]. (3R)-3-Hydroxyoctadecanoyl-[acyl-carrier protein] <=> (2E)-Octadecenoyl-[acp] + H2O (R07764, EC 2.3.1.-, 4.2.1.-). Catalysed by 3-hydroxyacyl-[acyl-carrier-protein] dehydratase: LSEI_2112, LSEI_2121.
  (2E)-Octadecenoyl-[acp] <=> Octadecanoyl-[acyl-carrier protein]. (2E)-Octadecenoyl-[acp] + NADH + H+ <=> Octadecanoyl-[acyl-carrier protein] + NAD+ (R07765, EC 1.3.1.9). Catalysed by enoyl-[acyl-carrier protein] reductase II: LSEI_2117.

Compounds on the reference map, across all species
Acetyl-CoA; Malonyl-CoA; Palmitoyl-CoA; Acyl-[acyl-carrier protein]; Acyl-carrier protein; Hexadecanoic acid; Malonate; Long-chain fatty acid; 3-Oxoacyl-[acyl-carrier protein]; trans-2,3-Dehydroacyl-[acyl-carrier protein]; (9Z)-Octadecenoic acid; Oleoyl-[acyl-carrier protein]; Malonyl-[acyl-carrier protein]; (3R)-3-Hydroxyacyl-[acyl-carrier protein]; Octadecanoic acid; Decanoic acid; Dodecanoic acid; Long-chain acyl-CoA; Acetyl-[acyl-carrier protein]; Octadecanoyl-[acyl-carrier protein]; cis-Dec-3-enoyl-[acp]; But-2-enoyl-[acyl-carrier protein]; (3R)-3-Hydroxybutanoyl-[acyl-carrier protein]; (3R)-3-Hydroxydecanoyl-[acyl-carrier protein]; (3R)-3-Hydroxyoctanoyl-[acyl-carrier protein]; (3R)-3-Hydroxypalmitoyl-[acyl-carrier protein]; (3R)-3-Hydroxytetradecanoyl-[acyl-carrier protein]; Dodecanoyl-[acyl-carrier protein]; Acetoacetyl-[acp]; Butyryl-[acp]; 3-Oxohexanoyl-[acp]; (3R)-3-Hydroxyhexanoyl-[acyl-carrier protein]; trans-Hex-2-enoyl-[acp]; Hexanoyl-[acp]; 3-Oxooctanoyl-[acp]; trans-Oct-2-enoyl-[acp]; Octanoyl-[acp]; 3-Oxodecanoyl-[acp]; trans-Dec-2-enoyl-[acp]; Decanoyl-[acp]; 3-Oxododecanoyl-[acp]; (3R)-3-Hydroxydodecanoyl-[acyl-carrier protein]; trans-Dodec-2-enoyl-[acp]; 3-Oxotetradecanoyl-[acp]; trans-Tetradec-2-enoyl-[acp]; Tetradecanoyl-[acp]; 3-Oxohexadecanoyl-[acp]; trans-Hexadec-2-enoyl-[acp]; Hexadecanoyl-[acp]; Octanoic acid; Tetradecanoic acid; (9Z)-Hexadecenoic acid; 3-Oxostearoyl-[acp]; (3R)-3-Hydroxyoctadecanoyl-[acyl-carrier protein]; (2E)-Octadecenoyl-[acp]; Hexadecenoyl-[acyl-carrier protein]; Long-chain acyl-[acyl-carrier protein]; n-7 Unsaturated acyl-[acyl-carrier protein]

Name of this pathway: Fatty acid biosynthesis - Lacticaseibacillus paracasei ATCC 334
KEGG pathway lca00061
Class: Metabolism > Lipid metabolism

Modules complete in this genome
  Fatty acid biosynthesis, initiation (M00082)
  Fatty acid biosynthesis, elongation (M00083)

Related pathways
  Citrate cycle (TCA cycle); Fatty acid degradation; Mycolic acid biosynthesis; Glycerolipid metabolism; Glycerophospholipid metabolism; Pyruvate metabolism; Lipoic acid metabolism
